0349f526-7816-4a7d-9967-1f75dd9ff00a (blhansen/GEM_method_review): Pyrimidine catabolism
Organism: an organism or community that the file does not name
7 reactions and 6 genes.
The model file names no subsystems; reactions are grouped by the subsystem or pathway that their identifiers have in BiGG, VMH, KEGG or MetaCyc, so a group may be only a fragment of its pathway.

1. 2-deoxy-D-ribose 1-phosphate phosphorylase (2DR1PP)
   2-deoxy-D-ribofuranose 1-phosphate(2-) + H2O -> 2-deoxy-D-ribose + phosphate  (cytoplasm)

2. dihydropyrimidinase (5,6-dihydrouracil) (DHPM1), EC 3.5.2.2
   5,6-dihydrouracil + H2O -> N-carbamoyl-beta-alaninate + H+  (cytoplasm)
   Genes: HGNC:3013 or HGNC:3014 or HGNC:3015

3. b-ureidopropionase (UPPN), EC 3.5.1.6
   N-carbamoyl-beta-alaninate + H2O + 2 H+ -> beta-alanine + CO2 + ammonium  (cytoplasm)
   Genes: HGNC:16297

4. dihydrouracil dehydrogenase (NADP) (DURAD), EC 1.3.1.2
   5,6-dihydrouracil + NADP(3-) <-> H+ + NADPH(4-) + uracil  (cytoplasm)
   Genes: HGNC:3012

5. Uridine triphosphate pyrophosphohydrolase Pyrimidine metabolism EC:3.6.1.19 (r0166), EC 3.6.1.8, 3.6.1.9
   H2O + UTP(4-) -> H+ + diphosphate(3-) + UMP(2-)  (extracellular space)
   Genes: HGNC:6176

6. 2-Deoxyguanosine 5-triphosphate pyrophosphohydrolase Purine metabolism EC:3.6.1.19 (r0410), EC 3.6.1.-, 3.6.1.9
   dGTP + H2O <-> dGMP(2-) + H+ + diphosphate(3-)  (extracellular space)
   Genes: HGNC:6176

7. 5,6-Dihydrouracil:NAD+ oxidoreductase Pyrimidine metabolism EC:1.3.1.1 (r0236)
   5,6-dihydrouracil + NAD(1-) -> H+ + NADH(2-) + uracil  (cytoplasm)

Genes: HGNC:3013, HGNC:3014, HGNC:3015, HGNC:3012, HGNC:16297, HGNC:6176